# Naphthalene degradation - Labrenzia sp. PHM005
KEGG pathway labp00626
Organism: Labrenzia sp. PHM005 (Prokaryotes > Bacteria > Alphaproteobacteria > Labrenzia)
The steps and any description are KEGG's general ones. This genome's genes are matched to them by orthology.
Class: Metabolism > Xenobiotics biodegradation and metabolism

## Reactions
* 1-Hydroxymethylnaphthalene => 1-Naphthaldehyde. 1-Hydroxymethylnaphthalene + NAD+ <=> 1-Naphthaldehyde + NADH + H+ (R06917, EC 1.1.1.1). Catalysed by S-(hydroxymethyl)glutathione dehydrogenase / alcohol dehydrogenase: FJ695_19225.
* (2-Naphthyl)methanol => 2-Naphthaldehyde. (2-Naphthyl)methanol + NAD+ <=> 2-Naphthaldehyde + NADH + H+ (R06927, EC 1.1.1.1). Catalysed by S-(hydroxymethyl)glutathione dehydrogenase / alcohol dehydrogenase: FJ695_19225.
